One subsystem of AGORA2 Rikenellaceae nov ERR2221101, a genome-scale metabolic model of Rikenellaceae nov ERR2221101, version 2.01: 4 reactions and 4 genes.

1. Glutamine-Fructose-6-Phosphate Transaminase, EC 2.6.1.16
   D-Fructose 6-phosphate + L-glutamine -> D-Glucosamine 6-phosphate + L-glutamate  (cytosol)
   Genes: ERR2221101.contigs.RAST.CDS.2793 or ERR2221101.contigs.RAST.CDS.1905

2. UDP-N-Acetylglucosamine Diphosphorylase, EC 2.7.7.23
   N-Acetyl-D-glucosamine 1-phosphate + H+ + UTP -> Diphosphate + UDP-N-acetyl-alpha-D-glucosamine(2-)  (cytosol)

3. UDP-N-acetylglucosamine acyltransferase, EC 2.3.1.129
   (R)-3-Hydroxytetradecanoyl-[acyl-carrier protein] + UDP-N-acetyl-alpha-D-glucosamine(2-) <-> acyl carrier protein + UDP-3-O-(3-hydroxytetradecanoyl)-N-acetylglucosamine  (cytosol)
   Genes: ERR2221101.contigs.RAST.CDS.802

4. UDP-N-acetylglucosamine 1-carboxyvinyltransferase (EC 2.5.1.7)
   Phosphoenolpyruvate + UDP-N-acetyl-alpha-D-glucosamine(2-) <-> phosphate + UDP-N-acetyl-3-O-(1-carboxyvinyl)-D-glucosamine  (cytosol)
   Genes: ERR2221101.contigs.RAST.CDS.952

Subsystem: Aminosugar metabolism